One subsystem of K.pneumoniae_KPPR1 (kelwyres/Bactabolize), a genome-scale metabolic model of Klebsiella pneumoniae: 22 reactions and 32 genes.
The model file names no subsystems; reactions are grouped by the subsystem or pathway that their identifiers have in BiGG, VMH, KEGG or MetaCyc, so a group may be only a fragment of its pathway.

1. Enolase, EC 4.2.1.11
   D-Glycerate 2-phosphate ⇌ H2O + Phosphoenolpyruvate  (cytosol)
   Genes: eno

2. Pyruvate kinase, EC 2.7.1.40
   ADP C10H12N5O10P2 + H+ + Phosphoenolpyruvate → ATP C10H12N5O13P3 + Pyruvate  (cytosol)
   Genes: pykA or fabF or pykF

3. Pyruvate dehydrogenase, EC 1.2.1, 1.2.1.51, 1.2.4.1
   CoA + NAD+ + Pyruvate → Acetyl-CoA + CO2 + NADH  (cytosol)
   Genes: lpdA and aceE and aceF

4. Phosphoenolpyruvate synthase, EC 2.7.9.2
   ATP C10H12N5O13P3 + H2O + Pyruvate → AMP C10H12N5O7P + 2 H+ + Phosphoenolpyruvate + Phosphate  (cytosol)
   Genes: ppsA

5. Glucose-1-phosphatase, EC 3.1.3.10
   D-Glucose 1-phosphate + H2O → D-Glucose + Phosphate  (periplasm)
   Genes: agp

6. Phosphoglycerate mutase, EC 5.4.2.1, 5.4.2.11, 5.4.2.12
   D-Glycerate 2-phosphate ⇌ 3-Phospho-D-glycerate  (cytosol)
   Genes: gpmA or gpmB or yibO

7. Phosphoglycerate kinase, EC 2.7.2.3
   3-Phospho-D-glycerate + ATP C10H12N5O13P3 ⇌ 3-Phospho-D-glyceroyl phosphate + ADP C10H12N5O10P2  (cytosol)
   Genes: pgk

8. Glyceraldehyde-3-phosphate dehydrogenase, EC 1.2.1.12, 1.2.1.59
   Glyceraldehyde 3-phosphate + NAD+ + Phosphate ⇌ 3-Phospho-D-glyceroyl phosphate + H+ + NADH  (cytosol)
   Genes: gapA

9. Fructose 6-phosphate aldolase, EC 4.1.2
   D-Fructose 6-phosphate ⇌ Dihydroxyacetone + Glyceraldehyde 3-phosphate  (cytosol)
   Genes: talC

10. Fructose-bisphosphate aldolase, EC 4.1.2.13
   D-Fructose 1,6-bisphosphate ⇌ Dihydroxyacetone phosphate + Glyceraldehyde 3-phosphate  (cytosol)
   Genes: fbaA or fbaB

11. Triose-phosphate isomerase, EC 5.3.1.1
   Dihydroxyacetone phosphate ⇌ Glyceraldehyde 3-phosphate  (cytosol)
   Genes: tpiA or VK055_1343

12. Fructose-bisphosphatase, EC 3.1.3.11
   D-Fructose 1,6-bisphosphate + H2O → D-Fructose 6-phosphate + Phosphate  (cytosol)
   Genes: fbp or glpX

13. Phosphofructokinase, EC 2.7.1.11
   ATP C10H12N5O13P3 + D-Fructose 6-phosphate → ADP C10H12N5O10P2 + D-Fructose 1,6-bisphosphate + H+  (cytosol)
   Genes: pfkA or pfkB

14. Glucose-6-phosphate isomerase, EC 5.3.1.9
   D-Glucose 6-phosphate ⇌ D-Fructose 6-phosphate  (cytosol)
   Genes: pgi

15. Glucose-6-phosphate phosphatase, EC 3.1.3.58, 3.1.3.9
   D-Glucose 6-phosphate + H2O → D-Glucose + Phosphate  (cytosol)
   Genes: ybiV

16. Hexokinase (D-glucose:ATP), EC 2.7.1.1, 2.7.1.2
   ATP C10H12N5O13P3 + D-Glucose → ADP C10H12N5O10P2 + D-Glucose 6-phosphate + H+  (cytosol)
   Genes: glk

17. 1,4-alpha-glucan branching enzyme (glycogen -> bglycogen), EC 2.4.1.18
   Glycogen C6H10O5 → Branching glycogen  (cytosol)
   Genes: glgB

18. Glycogen phosphorylase, EC 2.4.1.1
   Branching glycogen + Phosphate → D-Glucose 1-phosphate  (cytosol)
   Genes: glgP or malP

19. Glucose-1-phosphate adenylyltransferase, EC 2.7.7.27
   ATP C10H12N5O13P3 + D-Glucose 1-phosphate + H+ → ADPglucose C16H23N5O15P2 + Diphosphate  (cytosol)
   Genes: glgC

20. Glycogen synthase (ADPGlc), EC 2.4.1.21
   ADPglucose C16H23N5O15P2 → ADP C10H12N5O10P2 + Glycogen C6H10O5 + H+  (cytosol)
   Genes: glgA

21. Glycogen phosphorylase
   Glycogen C6H10O5 + Phosphate → D-Glucose 1-phosphate  (cytosol)
   Genes: malP or glgP

22. Glycogen debranching enzyme (bglycogen -> glycogen), EC 2.4.1.18
   Branching glycogen → Glycogen C6H10O5  (cytosol)
   Genes: glgX

Subsystem: Glycolysis / Gluconeogenesis